One subsystem of 626940.0 (lanl/friendlyNets), a genome-scale metabolic model of Phascolarctobacterium succinatutens: 3 reactions and 2 genes.
The model file names no subsystems; reactions are grouped by the subsystem or pathway that their identifiers have in BiGG, VMH, KEGG or MetaCyc, so a group may be only a fragment of its pathway.

1. sn-Glycero-3-phosphocholine glycerophosphohydrolase, EC 3.1.4.2, 3.1.4.46
   Glycerophosphocholine + H2O -> Choline + H+ + Glycerol-3-phosphate  (cytosol)
   Genes: UQT42361.1

2. CTP:sn-glycerol-3-phosphate cytidylyltransferase, EC 2.7.7.39
   CTP + Glycerol-3-phosphate -> CDPglycerol + PPi  (cytosol)
   Genes: UQT43090.1

3. sn-Glycero-3-phosphoethanolamine glycerophosphohydrolase, EC 3.1.4.2, 3.1.4.46
   H2O + Glycerophosphoethanolamine -> Aminoethanol + H+ + Glycerol-3-phosphate  (cytosol)
   Genes: UQT42361.1

Subsystem: Glycerophospholipid metabolism